Nicotinate and nicotinamide metabolism in Candidatus Kinetoplastibacterium galatii TCC219
Subsystem of Path2Models BMID000000142499, a genome-scale metabolic model of Candidatus Kinetoplastibacterium galatii TCC219. It holds 9 reactions and 5 genes.
The model assigns no subsystems; reactions are grouped by the KEGG pathway of their KEGG reaction, so a group may be only a fragment of its pathway. Arrows are two-way because the pipeline did not curate directions.

reaction | equation | compartment | EC | gene rule | PMID
Nicotinate D-ribonucleotide:diphosphate phosphoribosyltransferase | H(+) + nicotinate + 5-phosphoribosyl diphosphate <-> diphosphate(3-) + nicotinate beta-D-ribonucleotide | intracellular | 2.4.2.11 | ST1E_0843 | -
Nicotinate D-ribonucleotide phosphohydrolase | nicotinate beta-D-ribonucleotide + H2O <-> beta-D-ribosylnicotinate + phosphate | intracellular | 3.1.3.5 | ST1E_0560 | -
ATP:nicotinamide-nucleotide adenylyltransferase | H(+) + nicotinate beta-D-ribonucleotide + ATP <-> diphosphate(3-) + deamido-NAD(2-) | intracellular | 2.7.7.1, 2.7.7.18 | ST1E_0482 | -
Deamido-NAD+:L-glutamine amido-ligase (AMP-forming) | H2O + ATP + deamido-NAD(2-) + L-glutamine zwitterion <-> H(+) + diphosphate(3-) + AMP + NAD(+) + L-glutamate | intracellular | 6.3.1.5, 6.3.5.1 | ST1E_0611 | -
ATP:nicotinamide-nucleotide adenylyltransferase | H(+) + ATP + beta-nicotinamide D-ribonucleotide <-> diphosphate(3-) + NAD(+) | intracellular | 2.7.7.1, 2.7.7.18 | ST1E_0482 | -
ATP:NAD+ 2'-phosphotransferase | H(+) + NADP(+) + ADP <-> ATP + NAD(+) | intracellular | 2.7.1.23 | ST1E_0912 | -
deamido-NAD+:ammonia ligase (AMP-forming) | H(+) + diphosphate(3-) + AMP + NAD(+) <-> NH4(+) + ATP + deamido-NAD(2-) | intracellular | 6.3.1.5, 6.3.5.1 | ST1E_0611 | -
NADPH:NAD+ oxidoreductase | NADPH + NAD(+) <-> NADH(2-) + NADP(+) | intracellular | 1.6.1.1, 1.6.1.2 | ST1E_0912 | -
Nicotinamide ribonucleotide phosphohydrolase | H2O + beta-nicotinamide D-ribonucleotide <-> beta-nicotinamide D-riboside + phosphate | intracellular | 3.1.3.5 | ST1E_0560 | -

Genes: ST1E_0560, ST1E_0482, ST1E_0611, ST1E_0843, ST1E_0912